Metabolic pathways - Escherichia coli O55:H7 RM12579 (EPEC) (part 3 of 9)
KEGG pathway elr01100
Organism: Escherichia coli O55:H7 RM12579 (EPEC) (Prokaryotes > Bacteria > Enterobacteria > Escherichia)
The steps and any description are KEGG's general ones. This genome's genes are matched to them by orthology.
Only part of this genome's gene assignments is listed here.

[Thiamine biosynthesis, prokaryotes, AIR (+ DXP/tyrosine) => TMP/TPP (module M00127, complete in this genome)]
(2) Adenylyl-[sulfur-carrier protein] <=> Thiocarboxy-[sulfur-carrier protein]. [Enzyme]-S-sulfanylcysteine + Adenylyl-[sulfur-carrier protein] + Reduced acceptor <=> AMP + Thiocarboxy-[sulfur-carrier protein] + [Enzyme]-cysteine + Acceptor (R07461, EC 2.8.1.4). Catalysed by tRNA uracil 4-sulfurtransferase: ECO55CA74_02600.
(3) New starting compound: L-Tyrosine <=> Iminoglycine. L-Tyrosine + S-Adenosyl-L-methionine + Reduced acceptor <=> Iminoglycine + 4-Cresol + 5'-Deoxyadenosine + L-Methionine + Acceptor (R10246, EC 4.1.99.19). Catalysed by 2-iminoacetate synthase: thiH (ECO55CA74_23005).
(4) 1-Deoxy-D-xylulose 5-phosphate + Iminoglycine + Thiocarboxy-[sulfur-carrier protein] <=> 2-[(2R,5Z)-2-Carboxy-4-methylthiazol-5(2H)-ylidene]ethyl phosphate. 1-Deoxy-D-xylulose 5-phosphate + Iminoglycine + Thiocarboxy-[sulfur-carrier protein] <=> 2-[(2R,5Z)-2-Carboxy-4-methylthiazol-5(2H)-ylidene]ethyl phosphate + Sulfur-carrier protein + 2 H2O (R10247, EC 2.8.1.10). Catalysed by thiazole synthase: thiG (ECO55CA74_23010).
(5) 2-[(2R,5Z)-2-Carboxy-4-methylthiazol-5(2H)-ylidene]ethyl phosphate <=> 2-(2-Carboxy-4-methylthiazol-5-yl)ethyl phosphate. Reaction R09977.
(6) New starting compound: Aminoimidazole ribotide <=> 4-Amino-2-methyl-5-(phosphooxymethyl)pyrimidine. Aminoimidazole ribotide + S-Adenosyl-L-methionine <=> 4-Amino-2-methyl-5-(phosphooxymethyl)pyrimidine + 5'-Deoxyadenosine + L-Methionine + Formate + CO (R03472, EC 4.1.99.17). Catalysed by phosphomethylpyrimidine synthase: ECO55CA74_23030.
(7) 4-Amino-2-methyl-5-(phosphooxymethyl)pyrimidine <=> 4-Amino-5-hydroxymethyl-2-methylpyrimidine diphosphate. ATP + 4-Amino-2-methyl-5-(phosphooxymethyl)pyrimidine <=> ADP + 4-Amino-5-hydroxymethyl-2-methylpyrimidine diphosphate (R04509, EC 2.7.4.7). Catalysed by hydroxymethylpyrimidine/phosphomethylpyrimidine kinase: ECO55CA74_12685.
(8) 4-Amino-5-hydroxymethyl-2-methylpyrimidine diphosphate + 2-(2-Carboxy-4-methylthiazol-5-yl)ethyl phosphate <=> Thiamin monophosphate. 4-Amino-5-hydroxymethyl-2-methylpyrimidine diphosphate + 2-(2-Carboxy-4-methylthiazol-5-yl)ethyl phosphate <=> Thiamin monophosphate + Diphosphate + CO2 (R10712, EC 2.5.1.3). Catalysed by thiamine-phosphate pyrophosphorylase: ECO55CA74_23025.
(9) Thiamin monophosphate <=> Thiamin diphosphate. ATP + Thiamin monophosphate <=> ADP + Thiamin diphosphate (R00617, EC 2.7.4.16). Catalysed by thiamine-monophosphate kinase: ECO55CA74_02560.

[Deoxyribonucleotide biosynthesis, ADP/GDP/CDP/UDP => dATP/dGTP/dCTP/dUTP (module M00053, complete in this genome)]
(1) ADP <=> dADP. dADP + Thioredoxin disulfide + H2O <=> Thioredoxin + ADP (R02017, EC 1.17.4.1). Catalysed by ribonucleoside-diphosphate reductase alpha chain: ECO55CA74_13715, ECO55CA74_15830; ribonucleoside-diphosphate reductase beta chain: nrdB (ECO55CA74_13720), nrdF (ECO55CA74_15835).
(2) dADP <=> dATP. ATP + dADP <=> ADP + dATP (R01137, EC 2.7.4.6). Catalysed by nucleoside-diphosphate kinase: ndk (ECO55CA74_15060).
(3) New starting compound: GDP <=> dGDP. dGDP + Thioredoxin disulfide + H2O <=> GDP + Thioredoxin (R02019, EC 1.17.4.1). Catalysed by ribonucleoside-diphosphate reductase alpha chain: ECO55CA74_13715, ECO55CA74_15830; ribonucleoside-diphosphate reductase beta chain: nrdB, nrdF.
(4) dGDP <=> dGTP. ATP + dGDP <=> ADP + dGTP (R01857, EC 2.7.4.6). Catalysed by nucleoside-diphosphate kinase: ndk.
(5) New starting compound: CDP <=> dCDP. dCDP + Thioredoxin disulfide + H2O <=> Thioredoxin + CDP (R02024, EC 1.17.4.1). Catalysed by ribonucleoside-diphosphate reductase alpha chain: ECO55CA74_13715, ECO55CA74_15830; ribonucleoside-diphosphate reductase beta chain: nrdB, nrdF.
(6) dCDP <=> dCTP. ATP + dCDP <=> ADP + dCTP (R02326, EC 2.7.4.6). Catalysed by nucleoside-diphosphate kinase: ndk.
(7) New starting compound: UDP <=> dUDP. dUDP + Thioredoxin disulfide + H2O <=> Thioredoxin + UDP (R02018, EC 1.17.4.1). Catalysed by ribonucleoside-diphosphate reductase alpha chain: ECO55CA74_13715, ECO55CA74_15830; ribonucleoside-diphosphate reductase beta chain: nrdB, nrdF.
(8) dUDP <=> dUTP. ATP + dUDP <=> ADP + dUTP (R02331, EC 2.7.4.6). Catalysed by nucleoside-diphosphate kinase: ndk.

[Gluconeogenesis, oxaloacetate => fructose-6P (module M00003, complete in this genome)]
(1) Oxaloacetate <=> Phosphoenolpyruvate. ATP + Oxaloacetate <=> ADP + Phosphoenolpyruvate + CO2 (R00341, EC 4.1.1.49). Catalysed by phosphoenolpyruvate carboxykinase (ATP): ECO55CA74_19575.
(2) Phosphoenolpyruvate <=> 2-Phospho-D-glycerate. Reaction R00658 (eno), as in step 9 of module M00001.
(3) 2-Phospho-D-glycerate <=> 3-Phospho-D-glycerate. Reaction R01518 (gpmA, ECO55CA74_20855, ECO55CA74_25060), as in step 8 of module M00001.
(4) 3-Phospho-D-glycerate <=> 3-Phospho-D-glyceroyl phosphate. Reaction R01512 (pgk), as in step 7 of module M00001.
(5) 3-Phospho-D-glyceroyl phosphate <=> D-Glyceraldehyde 3-phosphate. Reaction R01061 (ECO55CA74_08695, gapA), as in step 6 of module M00001.
(6) D-Glyceraldehyde 3-phosphate <=> Glycerone phosphate. Reaction R01015 (tpiA), as in step 5 of module M00001.
(7) Glycerone phosphate + D-Glyceraldehyde 3-phosphate <=> D-Fructose 1,6-bisphosphate. Reaction R01068 (ECO55CA74_17060, ECO55CA74_23540, ECO55CA74_12655), as in step 4 of module M00001.
(8) D-Fructose 1,6-bisphosphate <=> D-Fructose 6-phosphate. D-Fructose 1,6-bisphosphate + H2O <=> D-Fructose 6-phosphate + Orthophosphate (R00762, EC 3.1.3.11). Catalysed by fructose-1,6-bisphosphatase II: ECO55CA74_17110, glpX (ECO55CA74_22675); fructose-1,6-bisphosphatase I: ECO55CA74_24270.

[Ubiquinone biosynthesis, prokaryotes, chorismate (+ polyprenyl-PP) => ubiquinol (module M00117, complete in this genome)]
(1) Chorismate <=> 4-Hydroxybenzoate. 4-Hydroxybenzoate + Pyruvate <=> Chorismate (R01302, EC 4.1.3.40). Catalysed by chorismate lyase: ubiC (ECO55CA74_23290).
(2) 4-Hydroxybenzoate + all-trans-Polyprenyl diphosphate <=> 4-Hydroxy-3-polyprenylbenzoate. all-trans-Polyprenyl diphosphate + 4-Hydroxybenzoate <=> 4-Hydroxy-3-polyprenylbenzoate + Diphosphate (R05000, EC 2.5.1.39). Catalysed by 4-hydroxybenzoate polyprenyltransferase: ubiA (ECO55CA74_23295).
(3) 4-Hydroxy-3-polyprenylbenzoate <=> 2-Polyprenylphenol. 2-Polyprenylphenol + CO2 <=> 4-Hydroxy-3-polyprenylbenzoate (R04985, EC 4.1.1.98). Catalysed by 4-hydroxy-3-polyprenylbenzoate decarboxylase: ECO55CA74_22250; flavin prenyltransferase: ECO55CA74_14115, ECO55CA74_16125.
(4) 2-Polyprenylphenol <=> 2-Polyprenyl-6-hydroxyphenol. 2-Polyprenylphenol + NADPH + H+ + Oxygen <=> 2-Polyprenyl-6-hydroxyphenol + NADP+ + H2O (R08768, EC 1.14.13.240). Catalysed by 2-polyprenylphenol 6-hydroxylase: ECO55CA74_16970.
(5) 2-Polyprenyl-6-hydroxyphenol <=> 2-Polyprenyl-6-methoxyphenol. 2-Polyprenyl-6-hydroxyphenol + S-Adenosyl-L-methionine <=> 2-Polyprenyl-6-methoxyphenol + S-Adenosyl-L-homocysteine (R08769, EC 2.1.1.222). Catalysed by 2-polyprenyl-6-hydroxyphenyl methylase / 3-demethylubiquinone-9 3-methyltransferase: ECO55CA74_13705.
(6) 2-Polyprenyl-6-methoxyphenol <=> 2-Methoxy-6-all-trans-polyprenyl-1,4-benzoquinol. Reaction R12658.
(7) 2-Methoxy-6-all-trans-polyprenyl-1,4-benzoquinol <=> 5-Methoxy-2-methyl-3-(all-trans-polyprenyl)benzene-1,4-diol. S-Adenosyl-L-methionine + 2-Methoxy-6-all-trans-polyprenyl-1,4-benzoquinol <=> S-Adenosyl-L-homocysteine + 5-Methoxy-2-methyl-3-(all-trans-polyprenyl)benzene-1,4-diol (R09737, EC 2.1.1.201). Catalysed by demethylmenaquinone methyltransferase / 2-methoxy-6-polyprenyl-1,4-benzoquinol methylase: ubiE.
(8) 5-Methoxy-2-methyl-3-(all-trans-polyprenyl)benzene-1,4-diol <=> 3-Demethylubiquinol. 5-Methoxy-2-methyl-3-(all-trans-polyprenyl)benzene-1,4-diol + Reduced acceptor + Oxygen <=> 3-Demethylubiquinol + Acceptor + H2O (R12067, EC 1.14.99.60). Catalysed by 3-demethoxyubiquinol 3-hydroxylase: ubiF (ECO55CA74_04050).
(9) 3-Demethylubiquinol <=> Ubiquinol. S-Adenosyl-L-methionine + 3-Demethylubiquinol <=> S-Adenosyl-L-homocysteine + Ubiquinol (R12657, EC 2.1.1.64). Catalysed by 2-polyprenyl-6-hydroxyphenyl methylase / 3-demethylubiquinone-9 3-methyltransferase: ECO55CA74_13705.

[Trans-cinnamate degradation, trans-cinnamate => acetyl-CoA (module M00545, complete in this genome)]
(1) trans-Cinnamate <=> cis-3-(3-Carboxyethenyl)-3,5-cyclohexadiene-1,2-diol. trans-Cinnamate + Oxygen + NADH + H+ <=> cis-3-(3-Carboxyethenyl)-3,5-cyclohexadiene-1,2-diol + NAD+ (R06783, EC 1.14.12.19). Catalysed by 3-phenylpropionate/trans-cinnamate dioxygenase ferredoxin reductase component: ECO55CA74_15205; 3-phenylpropionate/trans-cinnamate dioxygenase subunit alpha: ECO55CA74_15185; 3-phenylpropionate/trans-cinnamate dioxygenase subunit beta: ECO55CA74_15190.
(2) cis-3-(3-Carboxyethenyl)-3,5-cyclohexadiene-1,2-diol <=> trans-2,3-Dihydroxycinnamate. cis-3-(3-Carboxyethenyl)-3,5-cyclohexadiene-1,2-diol + NAD+ <=> trans-2,3-Dihydroxycinnamate + NADH + H+ (R06785, EC 1.3.1.87). Catalysed by 2,3-dihydroxy-2,3-dihydrophenylpropionate dehydrogenase: ECO55CA74_15200.
(3) From the substrate of step 1: trans-Cinnamate <=> trans-3-Hydroxycinnamate. Reaction R06781.
(4) trans-3-Hydroxycinnamate <=> trans-2,3-Dihydroxycinnamate. trans-3-Hydroxycinnamate + Oxygen + NADH + H+ <=> trans-2,3-Dihydroxycinnamate + H2O + NAD+ (R06787, EC 1.14.13.127). Catalysed by 3-(3-hydroxy-phenyl)propionate hydroxylase: mhpA (ECO55CA74_02210).
(5) trans-2,3-Dihydroxycinnamate <=> 2-Hydroxy-6-ketononatrienedioate. trans-2,3-Dihydroxycinnamate + Oxygen <=> 2-Hydroxy-6-ketononatrienedioate (R06788, EC 1.13.11.16). Catalysed by 2,3-dihydroxyphenylpropionate 1,2-dioxygenase: mhpB (ECO55CA74_02215).
(6) 2-Hydroxy-6-ketononatrienedioate <=> 2-Hydroxy-2,4-pentadienoate. 2-Hydroxy-6-ketononatrienedioate + H2O <=> 2-Hydroxy-2,4-pentadienoate + Fumarate (R06789, EC 3.7.1.14). Catalysed by 2-hydroxy-6-oxonona-2,4-dienedioate hydrolase: ECO55CA74_02220.
(7) 2-Hydroxy-2,4-pentadienoate <=> 4-Hydroxy-2-oxopentanoate. 2-Hydroxy-2,4-pentadienoate + H2O <=> 4-Hydroxy-2-oxopentanoate (R02601, EC 4.2.1.80). Catalysed by 2-keto-4-pentenoate hydratase: mhpD (ECO55CA74_02225).
(8) 4-Hydroxy-2-oxopentanoate <=> Acetaldehyde. Acetaldehyde + Pyruvate <=> 4-Hydroxy-2-oxopentanoate (R00750, EC 4.1.3.39). Catalysed by 4-hydroxy 2-oxovalerate aldolase: ECO55CA74_02235.
(9) Acetaldehyde <=> Acetyl-CoA. Acetaldehyde + CoA + NAD+ <=> Acetyl-CoA + NADH + H+ (R00228, EC 1.2.1.10). Catalysed by acetaldehyde dehydrogenase / alcohol dehydrogenase: ECO55CA74_07360; acetaldehyde dehydrogenase: ECO55CA74_02230.

[Siroheme biosynthesis, glutamyl-tRNA => siroheme (module M00846, complete in this genome)]
(1) L-Glutamyl-tRNA(Glu) <=> (S)-4-Amino-5-oxopentanoate. Reaction R04109 (hemA), as in step 2 of module M00121.
(2) (S)-4-Amino-5-oxopentanoate <=> 5-Aminolevulinate. Reaction R02272 (ECO55CA74_00760), as in step 3 of module M00121.
(3) 5-Aminolevulinate <=> Porphobilinogen. Reaction R00036 (ECO55CA74_02315), as in step 4 of module M00121.
(4) Porphobilinogen <=> Hydroxymethylbilane. Reaction R00084 (hemC), as in step 5 of module M00121.
(5) Hydroxymethylbilane <=> Uroporphyrinogen III. Reaction R03165 (hemD), as in step 6 of module M00121.
(6) Uroporphyrinogen III <=> Precorrin 2. 2 S-Adenosyl-L-methionine + Uroporphyrinogen III <=> 2 S-Adenosyl-L-homocysteine + Precorrin 2 (R03194, EC 2.1.1.107). Catalysed by uroporphyrin-III C-methyltransferase / precorrin-2 dehydrogenase / sirohydrochlorin ferrochelatase: cysG (ECO55CA74_19445); uroporphyrin-III C-methyltransferase: ECO55CA74_22045.
(7) Precorrin 2 <=> Sirohydrochlorin. Precorrin 2 + NAD+ <=> Sirohydrochlorin + NADH + H+ (R03947, EC 1.3.1.76). Catalysed by uroporphyrin-III C-methyltransferase / precorrin-2 dehydrogenase / sirohydrochlorin ferrochelatase: cysG.
(8) Sirohydrochlorin <=> Siroheme. Siroheme + 2 H+ <=> Fe2+ + Sirohydrochlorin (R02864, EC 4.99.1.4). Catalysed by uroporphyrin-III C-methyltransferase / precorrin-2 dehydrogenase / sirohydrochlorin ferrochelatase: cysG.

[PreQ1 biosynthesis, GTP => 7-Aminomethyl-7-deazaguanine (module M00988, complete in this genome)]
(1) GTP <=> Formamidopyrimidine nucleoside triphosphate. Reaction R00428 (folE), as in step 1 of module M00126.
(2) Formamidopyrimidine nucleoside triphosphate <=> 2,5-Diaminopyrimidine nucleoside triphosphate. Reaction R05046 (folE), as in step 2 of module M00126.
(3) 2,5-Diaminopyrimidine nucleoside triphosphate <=> 2,5-Diamino-6-(5'-triphosphoryl-3',4'-trihydroxy-2'-oxopentyl)-amino-4-oxopyrimidine. Reaction R05048 (folE), as in step 3 of module M00126.
(4) 2,5-Diamino-6-(5'-triphosphoryl-3',4'-trihydroxy-2'-oxopentyl)-amino-4-oxopyrimidine <=> 7,8-Dihydroneopterin 3'-triphosphate. Reaction R04639 (folE), as in step 4 of module M00126.
(5) 7,8-Dihydroneopterin 3'-triphosphate <=> 6-Carboxy-5,6,7,8-tetrahydropterin. 7,8-Dihydroneopterin 3'-triphosphate + H2O <=> 6-Carboxy-5,6,7,8-tetrahydropterin + Acetaldehyde + Triphosphate (R09959, EC 4.1.2.50). Catalysed by 6-pyruvoyltetrahydropterin/6-carboxytetrahydropterin synthase: ECO55CA74_16260.
(6) 6-Carboxy-5,6,7,8-tetrahydropterin <=> 7-Carboxy-7-carbaguanine. 6-Carboxy-5,6,7,8-tetrahydropterin <=> 7-Carboxy-7-carbaguanine + Ammonia (R10002, EC 4.3.99.3). Catalysed by 7-carboxy-7-deazaguanine synthase: ECO55CA74_16325.
(7) 7-Carboxy-7-carbaguanine <=> 7-Cyano-7-carbaguanine. 2 ATP + Ammonia + 7-Carboxy-7-carbaguanine <=> 2 AMP + 2 Diphosphate + 7-Cyano-7-carbaguanine (R09978, EC 6.3.4.20). Catalysed by 7-cyano-7-deazaguanine synthase: ECO55CA74_02715.
(8) 7-Cyano-7-carbaguanine <=> 7-Aminomethyl-7-carbaguanine. 7-Aminomethyl-7-carbaguanine + 2 NADP+ <=> 7-Cyano-7-carbaguanine + 2 NADPH + 2 H+ (R07605, EC 1.7.1.13). Catalysed by 7-cyano-7-deazaguanine reductase: queF (ECO55CA74_16435).

[Methylcitrate cycle (module M00982, complete in this genome)]
(1) Oxaloacetate + Propanoyl-CoA <=> 2-Methylcitrate. 2-Methylcitrate + CoA <=> Propanoyl-CoA + Oxaloacetate + H2O (R00931, EC 2.3.3.5). Catalysed by 2-methylcitrate synthase: ECO55CA74_02120.
(2) 2-Methylcitrate <=> 2-Methyl-trans-aconitate. Reaction R11263.
(3) 2-Methyl-trans-aconitate <=> (Z)-But-2-ene-1,2,3-tricarboxylate. Reaction R11264.
Alternative to steps 2-3: 2-Methylcitrate <=> (Z)-But-2-ene-1,2,3-tricarboxylate. 2-Methylcitrate <=> (Z)-But-2-ene-1,2,3-tricarboxylate + H2O (R04424, EC 4.2.1.79). Catalysed by 2-methylcitrate dehydratase: prpD (ECO55CA74_02125).
(4) (Z)-But-2-ene-1,2,3-tricarboxylate <=> (2S,3R)-3-Hydroxybutane-1,2,3-tricarboxylate. (2S,3R)-3-Hydroxybutane-1,2,3-tricarboxylate <=> (Z)-But-2-ene-1,2,3-tricarboxylate + H2O (R04425, EC 4.2.1.99). Catalysed by aconitate hydratase 2 / 2-methylisocitrate dehydratase: ECO55CA74_00580.
(5) (2S,3R)-3-Hydroxybutane-1,2,3-tricarboxylate <=> Succinate. (2S,3R)-3-Hydroxybutane-1,2,3-tricarboxylate <=> Pyruvate + Succinate (R00409, EC 4.1.3.30). Catalysed by isocitrate/methylisocitrate lyase: ECO55CA74_23110; methylisocitrate lyase: prpB (ECO55CA74_02115).
(6) Succinate <=> Fumarate. Reaction R02164 (sdhA, sdhB, sdhC, sdhD, ECO55CA74_23900, ECO55CA74_23895, ECO55CA74_23890, ECO55CA74_23885), as in step 8 of module M00009.
(7) Fumarate <=> (S)-Malate. Reaction R01082 (ECO55CA74_10170, ECO55CA74_04320, ECO55CA74_09850, ECO55CA74_23720, fumC, ECO55CA74_17105), as in step 9 of module M00009.
(8) (S)-Malate <=> Oxaloacetate. Reaction R00342 (ECO55CA74_18880), as in step 10 of module M00009. Alternatively: Reaction R00361 (ECO55CA74_13610), as in step 10 of module M00009.

[Shikimate pathway, phosphoenolpyruvate + erythrose-4P => chorismate (module M00022, complete in this genome)]
(1) Phosphoenolpyruvate + D-Erythrose 4-phosphate <=> 2-Dehydro-3-deoxy-D-arabino-heptonate 7-phosphate. Phosphoenolpyruvate + D-Erythrose 4-phosphate + H2O <=> 2-Dehydro-3-deoxy-D-arabino-heptonate 7-phosphate + Orthophosphate (R01826, EC 2.5.1.54). Catalysed by 3-deoxy-7-phosphoheptulonate synthase: ECO55CA74_04450, ECO55CA74_10320, ECO55CA74_15475.
(2) 2-Dehydro-3-deoxy-D-arabino-heptonate 7-phosphate <=> 3-Dehydroquinate. 2-Dehydro-3-deoxy-D-arabino-heptonate 7-phosphate <=> 3-Dehydroquinate + Orthophosphate (R03083, EC 4.2.3.4). Catalysed by 3-dehydroquinate synthase: aroB (ECO55CA74_19510).
(3) 3-Dehydroquinate <=> 3-Dehydroshikimate. 3-Dehydroquinate <=> 3-Dehydroshikimate + H2O (R03084, EC 4.2.1.10). Catalysed by 3-dehydroquinate dehydratase I: aroD (ECO55CA74_10260).
(4) 3-Dehydroshikimate <=> Shikimate. Shikimate + NADP+ <=> 3-Dehydroshikimate + NADPH + H+ (R02413, EC 1.1.1.25, 1.1.1.282). Catalysed by shikimate dehydrogenase: aroE (ECO55CA74_19075); quinate/shikimate dehydrogenase: ECO55CA74_10255.
(5) Shikimate <=> Shikimate 3-phosphate. ATP + Shikimate <=> ADP + Shikimate 3-phosphate (R02412, EC 2.7.1.71). Catalysed by shikimate kinase: aroL (ECO55CA74_02395), aroK (ECO55CA74_19515).
(6) Shikimate 3-phosphate <=> 5-O-(1-Carboxyvinyl)-3-phosphoshikimate. Phosphoenolpyruvate + Shikimate 3-phosphate <=> Orthophosphate + 5-O-(1-Carboxyvinyl)-3-phosphoshikimate (R03460, EC 2.5.1.19). Catalysed by 3-phosphoshikimate 1-carboxyvinyltransferase: ECO55CA74_05565.
(7) 5-O-(1-Carboxyvinyl)-3-phosphoshikimate <=> Chorismate. 5-O-(1-Carboxyvinyl)-3-phosphoshikimate <=> Chorismate + Orthophosphate (R01714, EC 4.2.3.5). Catalysed by chorismate synthase: ECO55CA74_14205.

[Pyridoxal phosphate biosynthesis, erythrose-4P => pyridoxal-P (module M00124, complete in this genome)]
(1) D-Erythrose 4-phosphate <=> 4-Phospho-D-erythronate. D-Erythrose 4-phosphate + NAD+ + H2O <=> 4-Phospho-D-erythronate + NADH + H+ (R01825, EC 1.2.1.72). Catalysed by D-erythrose 4-phosphate dehydrogenase: ECO55CA74_17070.
(2) 4-Phospho-D-erythronate <=> 2-Oxo-3-hydroxy-4-phosphobutanoate. 4-Phospho-D-erythronate + NAD+ <=> 2-Oxo-3-hydroxy-4-phosphobutanoate + NADH + H+ (R04210, EC 1.1.1.290). Catalysed by erythronate-4-phosphate dehydrogenase: ECO55CA74_14160.
(3) 2-Oxo-3-hydroxy-4-phosphobutanoate <=> O-Phospho-4-hydroxy-L-threonine. O-Phospho-4-hydroxy-L-threonine + 2-Oxoglutarate <=> 2-Oxo-3-hydroxy-4-phosphobutanoate + L-Glutamate (R05085, EC 2.6.1.52). Catalysed by phosphoserine aminotransferase: ECO55CA74_05560.
(4) O-Phospho-4-hydroxy-L-threonine <=> 2-Amino-3-oxo-4-phosphonooxybutyrate. O-Phospho-4-hydroxy-L-threonine + NAD+ <=> 2-Amino-3-oxo-4-phosphonooxybutyrate + NADH + H+ (R05681, EC 1.1.1.262). Catalysed by 4-hydroxythreonine-4-phosphate dehydrogenase: pdxA (ECO55CA74_00270).
(5) 2-Amino-3-oxo-4-phosphonooxybutyrate <=> 3-Amino-2-oxopropyl phosphate. 2-Amino-3-oxo-4-phosphonooxybutyrate <=> 3-Amino-2-oxopropyl phosphate + CO2 (R07406, EC 1.1.1.262). Catalysed by 4-hydroxythreonine-4-phosphate dehydrogenase: pdxA.
(6) 3-Amino-2-oxopropyl phosphate <=> Pyridoxine phosphate. 3-Amino-2-oxopropyl phosphate + 1-Deoxy-D-xylulose 5-phosphate <=> Pyridoxine phosphate + Orthophosphate + 2 H2O (R05838, EC 2.6.99.2). Catalysed by pyridoxine 5-phosphate synthase: ECO55CA74_15315.
(7) Pyridoxine phosphate <=> Pyridoxal phosphate. Pyridoxine phosphate + Oxygen <=> Hydrogen peroxide + Pyridoxal phosphate (R00278, EC 1.4.3.5). Catalysed by pyridoxamine 5'-phosphate oxidase: ECO55CA74_09990.

[Lysine degradation, bacteria, L-lysine => succinate (module M00956, complete in this genome)]
(1) L-Lysine <=> Cadaverine. L-Lysine <=> Cadaverine + CO2 (R00462, EC 4.1.1.18). Catalysed by lysine decarboxylase: ECO55CA74_00910, ECO55CA74_23770.
(2) Cadaverine <=> 5-Aminopentanal. Cadaverine + 2-Oxoglutarate <=> 5-Aminopentanal + L-Glutamate (R12214, EC 2.6.1.82). Catalysed by putrescine aminotransferase: ECO55CA74_18095.
(3) 5-Aminopentanal <=> 5-Aminopentanoate. 5-Aminopentanal + NAD+ + H2O <=> 5-Aminopentanoate + NADH + H+ (R12215, EC 1.2.1.19). Catalysed by aminobutyraldehyde dehydrogenase: ECO55CA74_08825.
(4) 5-Aminopentanoate <=> 5-Oxopentanoate. 5-Aminopentanoate + 2-Oxoglutarate <=> 5-Oxopentanoate + L-Glutamate (R02274, EC 2.6.1.48). Catalysed by 4-aminobutyrate aminotransferase / (S)-3-amino-2-methylpropionate transaminase / 5-aminovalerate transaminase: ECO55CA74_15755.
(5) 5-Oxopentanoate <=> Glutarate. 5-Oxopentanoate + NAD+ + H2O <=> Glutarate + NADH + H+ (R02401, EC 1.2.1.20). Catalysed by succinate-semialdehyde dehydrogenase / glutarate-semialdehyde dehydrogenase: gabD (ECO55CA74_15750).
(6) Glutarate + 2-Oxoglutarate <=> (S)-2-Hydroxyglutarate + Succinate. Glutarate + 2-Oxoglutarate + Oxygen <=> (S)-2-Hydroxyglutarate + Succinate + CO2 (R12216, EC 1.14.11.64). Catalysed by glutarate dioxygenase: ECO55CA74_15740.
(7) (S)-2-Hydroxyglutarate <=> 2-Oxoglutarate. (S)-2-Hydroxyglutarate + Quinone <=> 2-Oxoglutarate + Hydroquinone (R12217, EC 1.1.5.13). Catalysed by (S)-2-hydroxyglutarate dehydrogenase: ECO55CA74_15745.

[UDP-MurNAc biosynthesis, Fru-6P => UDP-MurNAc (module M00995, complete in this genome)]
(1) D-Fructose 6-phosphate <=> D-Glucosamine 6-phosphate. L-Glutamine + D-Fructose 6-phosphate <=> L-Glutamate + D-Glucosamine 6-phosphate (R00768, EC 2.6.1.16). Catalysed by glutamine---fructose-6-phosphate transaminase (isomerizing): ECO55CA74_21735.
(2) D-Glucosamine 6-phosphate <=> alpha-D-Glucosamine 1-phosphate. alpha-D-Glucosamine 1-phosphate <=> D-Glucosamine 6-phosphate (R02060, EC 5.4.2.10). Catalysed by phosphoglucosamine mutase: glmM (ECO55CA74_18610).
(3) alpha-D-Glucosamine 1-phosphate <=> N-Acetyl-alpha-D-glucosamine 1-phosphate. Acetyl-CoA + alpha-D-Glucosamine 1-phosphate <=> CoA + N-Acetyl-alpha-D-glucosamine 1-phosphate (R05332, EC 2.3.1.157). Catalysed by bifunctional UDP-N-acetylglucosamine pyrophosphorylase / glucosamine-1-phosphate N-acetyltransferase: glmU (ECO55CA74_21740).
(4) N-Acetyl-alpha-D-glucosamine 1-phosphate <=> UDP-N-acetyl-alpha-D-glucosamine. UTP + N-Acetyl-alpha-D-glucosamine 1-phosphate <=> Diphosphate + UDP-N-acetyl-alpha-D-glucosamine (R00416, EC 2.7.7.23). Catalysed by bifunctional UDP-N-acetylglucosamine pyrophosphorylase / glucosamine-1-phosphate N-acetyltransferase: glmU.
(5) UDP-N-acetyl-alpha-D-glucosamine <=> UDP-N-acetyl-3-(1-carboxyvinyl)-D-glucosamine. Phosphoenolpyruvate + UDP-N-acetyl-alpha-D-glucosamine <=> UDP-N-acetyl-3-(1-carboxyvinyl)-D-glucosamine + Orthophosphate (R00660, EC 2.5.1.7). Catalysed by UDP-N-acetylglucosamine 1-carboxyvinyltransferase: ECO55CA74_18675.
(6) UDP-N-acetyl-3-(1-carboxyvinyl)-D-glucosamine <=> UDP-N-acetylmuramate. UDP-N-acetylmuramate + NAD+ <=> UDP-N-acetyl-3-(1-carboxyvinyl)-D-glucosamine + NADH + H+ (R03191, EC 1.3.1.98). Catalysed by UDP-N-acetylmuramate dehydrogenase: murB (ECO55CA74_22935). Alternatively: UDP-N-acetylmuramate + NADP+ <=> UDP-N-acetyl-3-(1-carboxyvinyl)-D-glucosamine + NADPH + H+ (R03192, EC 1.3.1.98). Catalysed by UDP-N-acetylmuramate dehydrogenase: murB.

[Tryptophan biosynthesis, chorismate => tryptophan (module M00023, complete in this genome)]
(1) Chorismate <=> Anthranilate. Chorismate + Ammonia <=> Anthranilate + Pyruvate + H2O (R00985, EC 4.1.3.27). Catalysed by anthranilate synthase component I: ECO55CA74_07800; anthranilate synthase/phosphoribosyltransferase: ECO55CA74_07795. Alternatively: Chorismate + L-Glutamine <=> Anthranilate + Pyruvate + L-Glutamate (R00986, EC 4.1.3.27). Catalysed by anthranilate synthase component I: ECO55CA74_07800; anthranilate synthase/phosphoribosyltransferase: ECO55CA74_07795.
(2) Anthranilate <=> N-(5-Phospho-D-ribosyl)anthranilate. N-(5-Phospho-D-ribosyl)anthranilate + Diphosphate <=> Anthranilate + 5-Phospho-alpha-D-ribose 1-diphosphate (R01073, EC 2.4.2.18). Catalysed by anthranilate synthase/phosphoribosyltransferase: ECO55CA74_07795.
(3) N-(5-Phospho-D-ribosyl)anthranilate <=> 1-(2-Carboxyphenylamino)-1-deoxy-D-ribulose 5-phosphate (R03509, EC 5.3.1.24). Catalysed by indole-3-glycerol phosphate synthase / phosphoribosylanthranilate isomerase: ECO55CA74_07790.
(4) 1-(2-Carboxyphenylamino)-1-deoxy-D-ribulose 5-phosphate <=> Indoleglycerol phosphate. 1-(2-Carboxyphenylamino)-1-deoxy-D-ribulose 5-phosphate <=> Indoleglycerol phosphate + CO2 + H2O (R03508, EC 4.1.1.48). Catalysed by indole-3-glycerol phosphate synthase / phosphoribosylanthranilate isomerase: ECO55CA74_07790.
(5) Indoleglycerol phosphate <=> L-Tryptophan. L-Serine + Indoleglycerol phosphate <=> L-Tryptophan + D-Glyceraldehyde 3-phosphate + H2O (R02722, EC 4.2.1.20). Catalysed by tryptophan synthase alpha chain: trpA (ECO55CA74_07780); tryptophan synthase beta chain: ECO55CA74_07785.

[Glyoxylate cycle (module M00012, complete in this genome)]
(1) Acetyl-CoA + Oxaloacetate <=> Citrate. Reaction R00351 (gltA, ECO55CA74_02120), as in step 1 of module M00009.
(2) Citrate <=> cis-Aconitate. Reaction R01325 (ECO55CA74_04535, ECO55CA74_07870, ECO55CA74_00580), as in step 2 of module M00009.
(3) cis-Aconitate <=> Isocitrate. Reaction R01900 (ECO55CA74_04535, ECO55CA74_07870, ECO55CA74_00580), as in step 2 of module M00009.
(4) Isocitrate <=> Glyoxylate. Isocitrate <=> Succinate + Glyoxylate (R00479, EC 4.1.3.1). Catalysed by isocitrate/methylisocitrate lyase: ECO55CA74_23110.
(5) Acetyl-CoA + Glyoxylate <=> (S)-Malate. (S)-Malate + CoA <=> Acetyl-CoA + H2O + Glyoxylate (R00472, EC 2.3.3.9). Catalysed by malate synthase: ECO55CA74_17585, ECO55CA74_23105.
(6) (S)-Malate <=> Oxaloacetate. Reaction R00342 (ECO55CA74_18880), as in step 10 of module M00009.

[Pyrimidine deoxyribonucleotide biosynthesis, UDP => dTTP (module M00938, complete in this genome)]
(1) UDP <=> dUDP. Reaction R02018 (ECO55CA74_13715, ECO55CA74_15830, nrdB, nrdF), as in step 7 of module M00053.
(2) dUDP <=> dUTP. Reaction R02331 (ndk), as in step 8 of module M00053.
(3) dUTP <=> dUMP. dUTP + H2O <=> dUMP + Diphosphate (R02100, EC 3.6.1.23). Catalysed by dUTP diphosphatase: dut (ECO55CA74_20985).
(4) dUMP <=> dTMP. dUMP + 5,10-Methylenetetrahydrofolate <=> Dihydrofolate + dTMP (R02101, EC 2.1.1.45). Catalysed by thymidylate synthase: thyA (ECO55CA74_16590).
(5) dTMP <=> dTDP. ATP + dTMP <=> ADP + dTDP (R02094, EC 2.7.4.9). Catalysed by dTMP kinase: tmk (ECO55CA74_06625).
(6) dTDP <=> dTTP. ATP + dTDP <=> ADP + dTTP (R02093, EC 2.7.4.6). Catalysed by nucleoside-diphosphate kinase: ndk.

[Adenine ribonucleotide degradation, AMP => Urate (module M00958, complete in this genome)]
(1) AMP <=> IMP. Reaction R00181.
(2) IMP <=> Inosine. IMP + H2O <=> Inosine + Orthophosphate (R01126, EC 3.1.3.5). Catalysed by 5'-nucleotidase: ECO55CA74_04060; 5'/3'-nucleotidase: surE (ECO55CA74_16150); 5'-nucleotidase / UDP-sugar diphosphatase: ushA (ECO55CA74_02890).
(3) From the substrate of step 1: AMP <=> Adenosine. AMP + H2O <=> Adenosine + Orthophosphate (R00183, EC 3.1.3.5). Catalysed by 5'-nucleotidase: ECO55CA74_04060; 5'/3'-nucleotidase: surE; 5'-nucleotidase / UDP-sugar diphosphatase: ushA.
(4) Adenosine <=> Inosine. Adenosine + H2O <=> Inosine + Ammonia (R01560, EC 3.5.4.4). Catalysed by adenosine deaminase: ECO55CA74_09910; purine-nucleoside/S-methyl-5'-thioadenosine phosphorylase / adenosine deaminase: ECO55CA74_15445.
(5) Inosine <=> Hypoxanthine. Inosine + Orthophosphate <=> Hypoxanthine + alpha-D-Ribose 1-phosphate (R01863, EC 2.4.2.1). Catalysed by purine-nucleoside phosphorylase: deoD (ECO55CA74_25000); purine-nucleoside/S-methyl-5'-thioadenosine phosphorylase / adenosine deaminase: ECO55CA74_15445; purine/pyrimidine-nucleoside phosphorylase: ECO55CA74_02410.
(6) Hypoxanthine <=> Xanthine. Hypoxanthine + NAD+ + H2O <=> Xanthine + NADH + H+ (R01768, EC 1.17.1.4). Catalysed by xanthine dehydrogenase molybdenum-binding subunit: ECO55CA74_16775; xanthine dehydrogenase YagR molybdenum-binding subunit: ECO55CA74_01770; xanthine dehydrogenase YagS FAD-binding subunit: ECO55CA74_01775; xanthine dehydrogenase FAD-binding subunit: ECO55CA74_16780; xanthine dehydrogenase iron-sulfur-binding subunit: ECO55CA74_16785; xanthine dehydrogenase YagT iron-sulfur-binding subunit: ECO55CA74_01780.
(7) Xanthine <=> Urate. Xanthine + NAD+ + H2O <=> Urate + NADH + H+ (R02103, EC 1.17.1.4). Catalysed by xanthine dehydrogenase molybdenum-binding subunit: ECO55CA74_16775; xanthine dehydrogenase YagR molybdenum-binding subunit: ECO55CA74_01770; xanthine dehydrogenase YagS FAD-binding subunit: ECO55CA74_01775; xanthine dehydrogenase FAD-binding subunit: ECO55CA74_16780; xanthine dehydrogenase iron-sulfur-binding subunit: ECO55CA74_16785; xanthine dehydrogenase YagT iron-sulfur-binding subunit: ECO55CA74_01780.

[Ornithine biosynthesis, glutamate => ornithine (module M00028, complete in this genome)]
(1) L-Glutamate <=> N-Acetyl-L-glutamate. Acetyl-CoA + L-Glutamate <=> CoA + N-Acetyl-L-glutamate (R00259, EC 2.3.1.1). Catalysed by amino-acid N-acetyltransferase: ECO55CA74_16540.
(2) N-Acetyl-L-glutamate <=> N-Acetyl-L-glutamate 5-phosphate. ATP + N-Acetyl-L-glutamate <=> ADP + N-Acetyl-L-glutamate 5-phosphate (R02649, EC 2.7.2.8). Catalysed by acetylglutamate kinase: ECO55CA74_22880.
(3) N-Acetyl-L-glutamate 5-phosphate <=> N-Acetyl-L-glutamate 5-semialdehyde. N-Acetyl-L-glutamate 5-semialdehyde + Orthophosphate + NADP+ <=> N-Acetyl-L-glutamate 5-phosphate + NADPH + H+ (R03443, EC 1.2.1.38). Catalysed by N-acetyl-gamma-glutamyl-phosphate reductase: argC (ECO55CA74_22875).
(4) N-Acetyl-L-glutamate 5-semialdehyde <=> N-Acetylornithine. N-Acetylornithine + 2-Oxoglutarate <=> N-Acetyl-L-glutamate 5-semialdehyde + L-Glutamate (R02283, EC 2.6.1.11). Catalysed by acetylornithine/N-succinyldiaminopimelate aminotransferase: argD.
(5) N-Acetylornithine <=> L-Ornithine. N-Acetylornithine + H2O <=> Acetate + L-Ornithine (R00669, EC 3.5.1.16). Catalysed by acetylornithine deacetylase: ECO55CA74_22870.

[Guanine ribonucleotide biosynthesis, IMP => GDP,GTP (module M00050, complete in this genome)]
(1) IMP <=> Xanthosine 5'-phosphate. IMP + NAD+ + H2O <=> Xanthosine 5'-phosphate + NADH + H+ (R01130, EC 1.1.1.205). Catalysed by IMP dehydrogenase: ECO55CA74_15010.
(2) Xanthosine 5'-phosphate <=> GMP. ATP + Xanthosine 5'-phosphate + Ammonia <=> AMP + Diphosphate + GMP (R01230, EC 6.3.5.2). Catalysed by GMP synthase (glutamine-hydrolysing): guaA (ECO55CA74_15005). Alternatively: ATP + Xanthosine 5'-phosphate + L-Glutamine + H2O <=> AMP + Diphosphate + GMP + L-Glutamate (R01231, EC 6.3.5.2). Catalysed by GMP synthase (glutamine-hydrolysing): guaA.
(3) GMP <=> GDP. ATP + GMP <=> ADP + GDP (R00332, EC 2.7.4.8). Catalysed by guanylate kinase: gmk (ECO55CA74_21025).
(4) GDP <=> GTP. ATP + GDP <=> ADP + GTP (R00330, EC 2.7.4.6). Catalysed by nucleoside-diphosphate kinase: ndk.

[Pyrimidine ribonucleotide biosynthesis, UMP => UDP/UTP,CDP/CTP (module M00052, complete in this genome)]
(1) UMP <=> UDP. ATP + UMP <=> ADP + UDP (R00158, EC 2.7.4.22). Catalysed by uridylate kinase: pyrH (ECO55CA74_00835).
(2) UDP <=> UTP. ATP + UDP <=> ADP + UTP (R00156, EC 2.7.4.6). Catalysed by nucleoside-diphosphate kinase: ndk.
(3) UTP <=> CTP. ATP + UTP + Ammonia <=> ADP + Orthophosphate + CTP (R00571, EC 6.3.4.2). Catalysed by CTP synthase: pyrG (ECO55CA74_16360). Alternatively: ATP + UTP + L-Glutamine + H2O <=> ADP + Orthophosphate + CTP + L-Glutamate (R00573, EC 6.3.4.2). Catalysed by CTP synthase: pyrG.
(4) CTP <=> CDP. ATP + CDP <=> ADP + CTP (R00570, EC 2.7.4.6). Catalysed by nucleoside-diphosphate kinase: ndk.

[Glucuronate degradation, glucuronate => pyruvate + glyceraldehyde-3P (module M00061, complete in this genome)]
(1) D-Glucuronate <=> D-Fructuronate (R01482, EC 5.3.1.12). Catalysed by glucuronate isomerase: ECO55CA74_18190.
(2) D-Fructuronate <=> D-Mannonate. D-Mannonate + NAD+ <=> D-Fructuronate + NADH + H+ (R02454, EC 1.1.1.57). Catalysed by fructuronate reductase: ECO55CA74_09370, ECO55CA74_24685.
(3) D-Mannonate <=> 2-Dehydro-3-deoxy-D-gluconate. D-Mannonate <=> 2-Dehydro-3-deoxy-D-gluconate + H2O (R05606, EC 4.2.1.8). Catalysed by mannonate dehydratase: ECO55CA74_24680; mannonate dehydratase: ECO55CA74_09695.
(4) 2-Dehydro-3-deoxy-D-gluconate <=> 2-Dehydro-3-deoxy-6-phospho-D-gluconate. ATP + 2-Dehydro-3-deoxy-D-gluconate <=> ADP + 2-Dehydro-3-deoxy-6-phospho-D-gluconate (R01541, EC 2.7.1.45). Catalysed by 2-dehydro-3-deoxygluconokinase: ECO55CA74_20400.
